One subsystem of GCF_964247825.1 (pascalaldo/bigg_models_data), a genome-scale metabolic model of an organism or community that the file does not name: 12 reactions and 16 genes.
The model file names no subsystems; reactions are grouped by the subsystem or pathway that their identifiers have in BiGG, VMH, KEGG or MetaCyc, so a group may be only a fragment of its pathway.

reaction | equation | compartment | EC | gene rule | PMID
ATP:GTP 3'-diphosphotransferase | ATP + GTP → AMP + Guanosine 3'-diphosphate 5'-triphosphate + H+ | cytosol | 2.7.6.5 | CLOINNGCF_964247825_10635 | -
NAD kinase | ATP + NAD+ → ADP + NADP+ + H+ | cytosol | - | CLOINNGCF_964247825_05530 | -
Nucleotide phosphatase | Nicotinate D-ribonucleoside + Phosphate ⇌ Nicotinate + Alpha-D-Ribose 1-phosphate + H+ | cytosol | - | CLOINNGCF_964247825_17815 | -
Purine-nucleoside phosphorylase | Phosphate + N Ribosylnicotinamide ⇌ Nicotinamide + Alpha-D-Ribose 1-phosphate + H+ | cytosol | - | CLOINNGCF_964247825_17815 | -
Phosphopantothenate-cysteine ligase | D-4'-Phosphopantothenate + CTP + L-Cysteine → N-((R)-4-Phosphopantothenoyl)-L-cysteine + CMP + Diphosphate + H+ | cytosol | - | CLOINNGCF_964247825_04185 | -
Staphyloferrin A Mediated Iron Acquisition | Fe2+ + Staphyloferrin A ⇌ Iron bound extracellular staphyloferrin A | extracellular space | - | CLOINNGCF_964247825_02015 | -
Staphyloferrin B Mediated Iron Acquisition | Fe2+ + Staphyloferrin B ⇌ Iron bound extracellular staphyloferrin B | extracellular space | - | CLOINNGCF_964247825_02015 | -
Hydrogen peroxide reductase (thioredoxin) | Hydrogen peroxide + Reduced thioredoxin → 2 H2O + Oxidized thioredoxin | cytosol | 1.11.1.15, 1.11.1.16 | CLOINNGCF_964247825_00600 or CLOINNGCF_964247825_04990 or CLOINNGCF_964247825_09480 or CLOINNGCF_964247825_09680 or CLOINNGCF_964247825_13135 or (CLOINNGCF_964247825_00600 and CLOINNGCF_964247825_04990) or (CLOINNGCF_964247825_00600 and CLOINNGCF_964247825_06765) or (CLOINNGCF_964247825_00600 and CLOINNGCF_964247825_09680) or (CLOINNGCF_964247825_00600 and CLOINNGCF_964247825_16420) or (CLOINNGCF_964247825_01945 and CLOINNGCF_964247825_13135) | -
Thiazole phosphate synthesis | ATP + L-Cysteine + 1-deoxy-D-xylulose 5-phosphate + L-Tyrosine → 4-Hydroxy-benzyl alcohol + 4-Methyl-5-(2-phosphoethyl)-thiazole + L-Alanine + AMP + CO2 + H2O + Diphosphate + H+ | cytosol | - | CLOINNGCF_964247825_01680 | -
Thiamine diphosphokinase | ATP + Thiamin → AMP + Thiamine diphosphate + H+ | cytosol | - | CLOINNGCF_964247825_06420 | -
GcvH-L complex ADP ribosylation | N-Lipoyl gcvh-L protein + NAD+ → N-Lipoyl ADP-ribose gcvh-L protein + Nicotinamide | cytosol | - | - | -
GcvH-L complex reverse ADP ribosylation | N-Lipoyl ADP-ribose gcvh-L protein + H2O → ADPribose + N-Lipoyl gcvh-L protein + H+ | cytosol | - | CLOINNGCF_964247825_18580 | -

Genes: CLOINNGCF_964247825_18580, CLOINNGCF_964247825_10635, CLOINNGCF_964247825_05530, CLOINNGCF_964247825_17815, CLOINNGCF_964247825_04185, CLOINNGCF_964247825_02015, CLOINNGCF_964247825_00600, CLOINNGCF_964247825_04990, CLOINNGCF_964247825_09480, CLOINNGCF_964247825_09680, CLOINNGCF_964247825_13135, CLOINNGCF_964247825_06765, CLOINNGCF_964247825_16420, CLOINNGCF_964247825_01945, CLOINNGCF_964247825_01680, CLOINNGCF_964247825_06420

Subsystem: Cofactor and Prosthetic Group Metabolism